One subsystem of AGORA2 Enterobacter cloacae subsp dissolvens SDM, a genome-scale metabolic model of Enterobacter cloacae subsp dissolvens SDM, version 2.01: 8 reactions and 7 genes.

1. UDP-apiose:apigenin 7-O-beta-D-glucoside 2-O-beta-D-apiofuranosyltransferase
   Apigenin 7-O-beta-D-glucoside + UDP-apiose <-> Apigenin 7-O-[beta-D-apiosyl-(1->2)-beta-D-glucoside] + H+ + UDP  (cytosol)
   Genes: A3UG_RS05050

2. arabinotriose arabinosidase, periplasmatic
   Arabinotriose + 2 H2O -> 3 L-arabinose  (periplasm)

3. ATP:L-arabinose 1-phosphotransferase
   L-arabinose + ATP <-> ADP + beta-L-Arabinose 1-phosphate  (cytosol)
   Genes: WP_014833776.1 or A3UG_RS22920

4. a-galactosidase (melibiose), EC 3.2.1.22
   H2O + Melibiose -> D-Galactose + D-glucose  (cytosol)
   Genes: A3UG_RS22950 or WP_014833782.1
   MetaNetX MNXR93706

5. a-galactosidase (stachyose), EC 3.2.1.22
   H2O + Stachyose <-> D-Galactose + Raffinose  (cytosol)
   Genes: WP_014833782.1 or A3UG_RS22950
   MetaNetX MNXR35877

6. Raffinose galactohydrolase, EC 3.2.1.22
   H2O + Raffinose -> D-Galactose + Sucrose  (cytosol)
   Genes: WP_014833782.1 or A3UG_RS22950
   MetaNetX MNXR32322

7. sucrose hydrolyzing enzyme, EC 3.2.1.26
   H2O + Sucrose -> D-Fructose + D-glucose  (cytosol)
   MetaNetX MNXR93687

8. Vicianin hydrolase
   Benzaldehyde cyanohydrin + Vicianose <-> H2O + (R)-Vicianin  (cytosol)
   Genes: A3UG_RS00100 or A3UG_RS17125

Subsystem: Plant polysaccharide degradation